Aminobenzoate degradation - Thermotoga petrophila RKU-1
KEGG pathway tpt00627
Organism: Thermotoga petrophila RKU-1 (Prokaryotes > Bacteria > Thermotogota > Thermotoga)
The steps and any description are KEGG's general ones. This genome's genes are matched to them by orthology.
Class: Metabolism > Xenobiotics biodegradation and metabolism

Reactions:
- Benzoyl phosphate => Benzoate. Benzoyl phosphate + H2O <=> Benzoate + Orthophosphate (R01421, EC 3.6.1.7). Catalysed by acylphosphatase: Tpet_1228.
- Benzamide => Benzoate. Benzamide + H2O <=> Benzoate + Ammonia (R05590, EC 3.5.1.4). Catalysed by amidase: Tpet_0805.
